EXCHANGE/DEMAND/SINK in an organism or community that the file does not name (part 1 of 2)
Subsystem of R_reduced_model_CF_ZeLa_P4_Bio145 (LewisLabUCSD/iCHO3K), a genome-scale metabolic model of an organism or community that the file does not name. It holds 209 reactions and 66 genes.

1. release of riboflavin into the portal blood.
   atp c10h12n5o13p3 [cytosol] + h2o [cytosol] + riboflavin c17h20n4o6 [cytosol] => proton [cytosol] + phosphate [cytosol] + adp c10h12n5o10p2 [cytosol] + riboflavin c17h20n4o6 [extracellular space]
   Genes: Slc52a3 or Slc52a2

2. fatty acid intracellular transport
   atp c10h12n5o13p3 [cytosol] + h2o [cytosol] + stearidonyl coenzyme a [cytosol] <=> proton [cytosol] + phosphate [cytosol] + adp c10h12n5o10p2 [cytosol] + stearidonyl coenzyme a [peroxisome]
   Genes: Abcd1

3. glutathione transport via diffusion
   oxidized glutathione [cytosol] <=> oxidized glutathione [extracellular space]

4. oxaloacetate decarboxylase, EC 1.1.1.38, 1.1.1.40, 4.1.1.3
   proton + oxaloacetate <=> pyruvate + co2  (mitochondrion)
   Genes: Fahd1

5. transport of 2-methylcrotonoyl-CoA into cytosol
   trans-2-methylbut-2-enoyl-coa [mitochondrion] <=> trans-2-methylbut-2-enoyl-coa [cytosol]
   Genes: Dbi

6. production of tiglylcarnitine
   l-carnitine + trans-2-methylbut-2-enoyl-coa <=> coenzyme a + tiglyl carnitine; (e)-2-methylbut-2-enoyl carnitin  (cytosol)
   Genes: Cpt1c or Cpt1a or Cpt1b

7. transport of tiglyl carnitine into the extra cellular fluid
   tiglyl carnitine; (e)-2-methylbut-2-enoyl carnitin [cytosol] => tiglyl carnitine; (e)-2-methylbut-2-enoyl carnitin [extracellular space]

8. transport of (R)-3-hydroxybutanoyl-CoA into cytosol
   (r)-3-hydroxybutanoyl-coa(4-) [mitochondrion] <=> (r)-3-hydroxybutanoyl-coa(4-) [cytosol]
   Genes: Dbi

9. production of 3-hydroxybytyryl carnitinec
   l-carnitine + (r)-3-hydroxybutanoyl-coa(4-) <=> coenzyme a + 3-hydroxy butyryl carnitine  (cytosol)
   Genes: Cpt1c or Cpt1a or Cpt1b

10. transport of 3-hydroxy butyryl carnitine into extra cellular space
   3-hydroxy butyryl carnitine [cytosol] => 3-hydroxy butyryl carnitine [extracellular space]

11. transport of L-OH-Proline by the apical IMINO amino acid transporters in kidney and intestine
   2 sodium [extracellular space] + trans 4 hydroxy l proline c5h9no3 [extracellular space] + chloride [extracellular space] => trans 4 hydroxy l proline c5h9no3 [cytosol] + 2 sodium [cytosol] + chloride [cytosol]
   Genes: LOC100760123 and Cltrn

12. transport of L-Alanine into the intestinal cells by ATB0 transporter
   2 sodium [extracellular space] + l-alanine [extracellular space] + chloride [extracellular space] <=> l-alanine [cytosol] + 2 sodium [cytosol] + chloride [cytosol]
   Genes: (Slc6a18 and Cltrn) or (Slc6a18 and Ace2) or Slc6a14

13. transport of L-Cystine into the cell in exchange for L-Alanine by b0,+AT transporter at the apical surfaces of the membranes of small intestine and renal cells.
   l-alanine [cytosol] + l-cystine [extracellular space] => l-cystine [cytosol] + l-alanine [extracellular space]
   Genes: Slc7a9 and Slc3a1

14. transport of Alanine by y+LAT1 or y+LAT2 with co-transporter of h in small intestine and kidney
   l-argininium(1+) [cytosol] + proton [extracellular space] + l-alanine [extracellular space] => proton [cytosol] + l-alanine [cytosol] + l-argininium(1+) [extracellular space]
   Genes: (Slc3a2 and Slc7a6) or (Slc3a2 and Slc7a7)

15. transport of L-Ornithine into the cell in exchange for L-Alanine by b0,+AT transporter at the apical surfaces of the membranes of small intestine and renal cells.
   l-alanine [cytosol] + ornithine [extracellular space] => ornithine [cytosol] + l-alanine [extracellular space]
   Genes: Slc7a9 and Slc3a1

16. transport of L-Arginine into the intestinal cells by ATB0 transporter
   2 sodium [extracellular space] + l-argininium(1+) [extracellular space] + chloride [extracellular space] <=> l-argininium(1+) [cytosol] + 2 sodium [cytosol] + chloride [cytosol]
   Genes: Slc6a14

17. transport of Glutamine by y+LAT1 or y+LAT2 with co-transporter of h in small intestine and kidney
   l-argininium(1+) [cytosol] + proton [extracellular space] + l-glutamine [extracellular space] => proton [cytosol] + l-glutamine [cytosol] + l-argininium(1+) [extracellular space]
   Genes: (Slc3a2 and Slc7a6) or (Slc3a2 and Slc7a7)

18. Transport of L-Glutamine into the intestinal cells by ATB0 transporter
   2 sodium [extracellular space] + l-glutamine [extracellular space] + chloride [extracellular space] <=> l-glutamine [cytosol] + 2 sodium [cytosol] + chloride [cytosol]
   Genes: Slc6a14

19. transport of L-Asparagine into the intestinal cells by ATB0 transporter
   2 sodium [extracellular space] + l-asparagine [extracellular space] + chloride [extracellular space] <=> l-asparagine [cytosol] + 2 sodium [cytosol] + chloride [cytosol]
   Genes: Slc6a14

20. transport of L-Cysteine into the intestinal cells by ATB0 transporter
   l-cysteine [extracellular space] + 2 sodium [extracellular space] + chloride [extracellular space] <=> l-cysteine [cytosol] + 2 sodium [cytosol] + chloride [cytosol]
   Genes: Slc6a14

21. Transport of L-Isoleucine into the intestinal cells by ATB0 and B0At3 transporters
   2 sodium [extracellular space] + chloride [extracellular space] + l-isoleucine [extracellular space] <=> l-isoleucine [cytosol] + 2 sodium [cytosol] + chloride [cytosol]
   Genes: (Slc6a18 and Cltrn) or (Slc6a18 and Ace2) or Slc6a14

22. Transport of L-Leucine into the intestinal cells by ATB0 and B0tc transporters
   l-leucine [extracellular space] + 2 sodium [extracellular space] + chloride [extracellular space] <=> l-leucine [cytosol] + 2 sodium [cytosol] + chloride [cytosol]
   Genes: (Slc6a18 and Cltrn) or (Slc6a18 and Ace2) or Slc6a14

23. transport of L-Lysine into the intestinal cells by ATB0 transporter
   2 sodium [extracellular space] + l-lysinium(1+) [extracellular space] + chloride [extracellular space] <=> l-lysinium(1+) [cytosol] + 2 sodium [cytosol] + chloride [cytosol]
   Genes: Slc6a14

24. transport of L-Methionine into the intestinal cells by ATB0 transporter
   2 sodium [extracellular space] + chloride [extracellular space] + l-methionine [extracellular space] <=> l-methionine [cytosol] + 2 sodium [cytosol] + chloride [cytosol]
   Genes: Slc6a14

25. transport of L-Phenylalanine into the intestinal cells by ATB0 transporter
   2 sodium [extracellular space] + l-phenylalanine [extracellular space] + chloride [extracellular space] <=> l-phenylalanine [cytosol] + 2 sodium [cytosol] + chloride [cytosol]
   Genes: Slc6a14

26. transport of L-Serine into the intestinal cells by ATB0 and B0AT3 transporters
   2 sodium [extracellular space] + l-serine [extracellular space] + chloride [extracellular space] <=> l-serine [cytosol] + 2 sodium [cytosol] + chloride [cytosol]
   Genes: (Slc6a18 and Cltrn) or (Slc6a18 and Ace2) or Slc6a14

27. Transport of L-Threonine into the intestinal cells by ATB0 transporter
   2 sodium [extracellular space] + l-threonine [extracellular space] + chloride [extracellular space] <=> l-threonine [cytosol] + 2 sodium [cytosol] + chloride [cytosol]
   Genes: Slc6a14

28. transport of L-Tryptophan into the intestinal cells by ATB0 transporter
   2 sodium [extracellular space] + chloride [extracellular space] + l-tryptophan [extracellular space] <=> l-tryptophan [cytosol] + 2 sodium [cytosol] + chloride [cytosol]
   Genes: Slc6a14

29. transport of L-Tyrosine into the intestinal cells by ATB0 transporter
   2 sodium [extracellular space] + chloride [extracellular space] + l-tyrosine [extracellular space] <=> l-tyrosine [cytosol] + 2 sodium [cytosol] + chloride [cytosol]
   Genes: Slc6a14

30. transport of L-Valine into the intestinal cells by ATB0 and B0AT3 transporters
   2 sodium [extracellular space] + chloride [extracellular space] + l-valine [extracellular space] <=> l-valine [cytosol] + 2 sodium [cytosol] + chloride [cytosol]
   Genes: (Slc6a18 and Cltrn) or (Slc6a18 and Ace2) or Slc6a14

31. THR3D
   nicotinamide adenine dinucleotide + l-threonine => proton + nicotinamide adenine dinucleotide - reduced + l-2-amino-3-oxobutanoic acid  (cytosol)

32. 2AOBUTtm
   l-2-amino-3-oxobutanoic acid [cytosol] <=> l-2-amino-3-oxobutanoate [mitochondrion]

33. transport of 3,4-Dihydroxy-L-phenylalanine by LAT1 in association with 4F2hc, across the apical surface of the membranes.
   l-leucine [cytosol] + 3,4-dihydroxy-l-phenylalanine; L-Dopa [extracellular space] => 3,4-dihydroxy-l-phenylalanine; L-Dopa [cytosol] + l-leucine [extracellular space]
   Genes: Slc7a5 and Slc3a2

34. transport of Leucine by y+LAT1 or y+LAT2 with co-transporter of h in small intestine and kidney
   l-argininium(1+) [cytosol] + proton [extracellular space] + l-leucine [extracellular space] => proton [cytosol] + l-leucine [cytosol] + l-argininium(1+) [extracellular space]
   Genes: (Slc3a2 and Slc7a6) or (Slc3a2 and Slc7a7)

35. transport of L-Cystine into the cell in exchange for L-Leucine by b0,+AT transporter at the apical surfaces of the membranes of small intestine and renal cells.
   l-leucine [cytosol] + l-cystine [extracellular space] => l-cystine [cytosol] + l-leucine [extracellular space]
   Genes: Slc7a9 and Slc3a1

36. hydrolysis of Leucylleucine in the small intestine for cellular uptake, EC 3.4.13
   h2o + leucylleucine <=> 2 l-leucine  (cytosol)
   Genes: Lap3

37. transport of L-Ornithine into the cell in exchange for L-Leucine by b0,+AT transporter at the apical surfaces of the membranes of small intestine and renal cells.
   ornithine [extracellular space] + l-leucine [cytosol] => ornithine [cytosol] + l-leucine [extracellular space]
   Genes: Slc7a9 and Slc3a1

38. transport of L-Cysteine into the cell coupled with co-transport with Sodium and counter transport with proton by SNAT5 transporter.
   proton [cytosol] + l-cysteine [extracellular space] + sodium [extracellular space] <=> proton [extracellular space] + l-cysteine [cytosol] + sodium [cytosol]
   Genes: Slc38a5

39. Transport of L-Histidine by y+LAT1 or y+LAT2 transporters in small intestine and kidney
   l-argininium(1+) [cytosol] + sodium [extracellular space] + l-histidine [extracellular space] => l-histidine [cytosol] + sodium [cytosol] + l-argininium(1+) [extracellular space]
   Genes: (Slc3a2 and Slc7a6) or (Slc7a7 and Slc3a2)

40. Transport of Histidine by y+LAT1 or y+LAT2 with co-transporter of h in small intestine and kidney
   l-argininium(1+) [cytosol] + proton [extracellular space] + l-histidine [extracellular space] => proton [cytosol] + l-histidine [cytosol] + l-argininium(1+) [extracellular space]
   Genes: (Slc3a2 and Slc7a6) or (Slc7a7 and Slc3a2)

41. transport of Methionine by y+LAT1 or y+LAT2 with co-transporter of h in small intestine and kidney
   l-argininium(1+) [cytosol] + proton [extracellular space] + l-methionine [extracellular space] => proton [cytosol] + l-methionine [cytosol] + l-argininium(1+) [extracellular space]
   Genes: (Slc3a2 and Slc7a6) or (Slc3a2 and Slc7a7)

42. transport of Phenylalanine by y+LAT1 or y+LAT2 with co-transporter of h in small intestine and kidney
   l-argininium(1+) [cytosol] + proton [extracellular space] + l-phenylalanine [extracellular space] => proton [cytosol] + l-phenylalanine [cytosol] + l-argininium(1+) [extracellular space]
   Genes: (Slc3a2 and Slc7a6) or (Slc3a2 and Slc7a7)

43. production of adipoyl carnitine
   l-carnitine + adipoyl-coa; 5-carboxypentanoyl-coa <=> coenzyme a + adipoyl carnitine; 5-carboxypentanoyl carnitine  (peroxisome)
   Genes: Crot

44. transport of adipoyl carnitine into cytosol
   adipoyl carnitine; 5-carboxypentanoyl carnitine [peroxisome] <=> adipoyl carnitine; 5-carboxypentanoyl carnitine [cytosol]
   Genes: Slc25a20

45. production of adipoylcarnitine
   l-carnitine + adipoyl-coa; 5-carboxypentanoyl-coa <=> coenzyme a + adipoyl carnitine; 5-carboxypentanoyl carnitine  (cytosol)
   Genes: Cpt1c or Cpt1a or Cpt1b

46. transport of adipoyl carnitine into the extra cellular fluid
   adipoyl carnitine; 5-carboxypentanoyl carnitine [cytosol] => adipoyl carnitine; 5-carboxypentanoyl carnitine [extracellular space]

47. thioesterification of adipoyl coA for release into cytosol
   h2o + adipoyl-coa; 5-carboxypentanoyl-coa => proton + coenzyme a + adipic acid; hexane-1,6-dioic acid  (peroxisome)
   Genes: LOC100761464

48. transport into cytosol (diffusion)
   adipic acid; hexane-1,6-dioic acid [peroxisome] <=> adipic acid; hexane-1,6-dioic acid [cytosol]

49. activation of adipic acid for formation of adipoyl carnitine
   atp c10h12n5o13p3 + coenzyme a + adipic acid; hexane-1,6-dioic acid => amp c10h12n5o7p + diphosphate + adipoyl-coa; 5-carboxypentanoyl-coa  (cytosol)

50. transport of Alanylalanine by the apical PEPT1 amino acid transporters across the brush border cells of the enterocytes of the intestine and renal cells
   proton [extracellular space] + d-alanyl-d-alanine [extracellular space] => proton [cytosol] + d-alanyl-d-alanine [cytosol]
   Genes: Slc15a1

51. Hydrolysis of Alanylalanine
   h2o + d-alanyl-d-alanine => 2 l-alanine  (cytosol)
   Genes: Cndp1 or Cndp2

52. Uptake of arachidate by the enterocytes
   atp c10h12n5o13p3 [cytosol] + coenzyme a [cytosol] + arachidic acid [extracellular space] => amp c10h12n5o7p [cytosol] + diphosphate [cytosol] + arachidyl coenzyme a [cytosol]
   Genes: Slc27a1 or Slc27a2 or Slc27a3 or Slc27a4

53. transport of L-Ascorbate by SVCT1 or SVCT2 transporter
   atp c10h12n5o13p3 [cytosol] + h2o [cytosol] + l-ascorbate [extracellular space] + 2 sodium [extracellular space] => proton [cytosol] + phosphate [cytosol] + adp c10h12n5o10p2 [cytosol] + l-ascorbate [cytosol] + 2 sodium [cytosol]
   Genes: Slc23a1 or Slc23a2

54. transport of beta alanine into the intestinal cells by beta transport system
   2 sodium [extracellular space] + beta-alanine [extracellular space] + chloride [extracellular space] => beta-alanine [cytosol] + 2 sodium [cytosol] + chloride [cytosol]
   Genes: Slc6a6

55. transport of beta alanine by PAT1 in renal and intestinal cells
   proton [extracellular space] + beta-alanine [extracellular space] => proton [cytosol] + beta-alanine [cytosol]
   Genes: LOC100766093

56. binding of betaglucans with glycocholate in the intestinal lumen, reducing serum cholsterol levels.
   glycocholate + beta-glucans => beta glucan-glycocholate complex  (extracellular space)

57. binding of betaglucans with taurocholate in the intestinal lumen, reducing serum cholsterol levels.
   taurocholic acid c26h45no7s + beta-glucans => beta glucan-taurocholic acid complex  (extracellular space)

58. binding of betaglucans with taurodeoxycholate in the intestinal lumen, reducing serum cholsterol levels.
   taurodeoxycholate + beta-glucans => beta glucan-taurodeoxycholic acid complex  (extracellular space)

59. release of biotin across the basolatral membrane
   biotin [cytosol] => biotin [extracellular space]

60. transport of acetylcarnitine from peroxisomes to cytosol
   o acetylcarnitine c9h17no4 [peroxisome] <=> o acetylcarnitine c9h17no4 [cytosol]
   Genes: Slc25a20

61. production of propionylcarnitine
   propanoyl-coa + l-carnitine <=> coenzyme a + propionyl-carnitine  (cytosol)
   Genes: Cpt1a or Cpt1b or Cpt1c

62. production of butyrylcarnitine
   l-carnitine + butanoyl-coa <=> coenzyme a + butyryl carnitine  (cytosol)
   Genes: Cpt1a or Cpt1b or Cpt1c

63. transport of butyryl carnitine into the extra cellular space
   butyryl carnitine [cytosol] => butyryl carnitine [extracellular space]

64. transport of bytyrylcarnitine into mitochondrial matrix
   butyryl carnitine [cytosol] => butyryl carnitine [mitochondrion]
   Genes: Slc25a20

65. transport of butyryl carnitine in the mitochondrial matrix for final hydrolysis
   coenzyme a + butyryl carnitine => l-carnitine + butanoyl-coa  (mitochondrion)
   Genes: Cpt2

66. production of octanoylcarnitine
   l-carnitine + octenoyl coenzyme a <=> coenzyme a + octanoyl carnitine  (cytosol)
   Genes: Cpt1c or Cpt1a or Cpt1b

67. transport of octanoyl carnitine into the extra cellular space
   octanoyl carnitine [cytosol] => octanoyl carnitine [extracellular space]

68. transport of dimethylnonanoylcarnitine from peroxisomes to cytosol
   4,8 dimethylnonanoyl carnitine [peroxisome] => 4,8 dimethylnonanoyl carnitine [cytosol]
   Genes: Slc25a20

69. transport of L-Carnosine by the apical PEPT1 amino acid transporters across the brush border cells of the enterocytes of the intestine and renal cells
   proton [extracellular space] + l-carnosine [extracellular space] => proton [cytosol] + l-carnosine [cytosol]
   Genes: Slc15a1

70. release of B12 by simple diffusion
   adenosylcobalamin [cytosol] <=> adenosylcobalamin [extracellular space]

71. CHOLESTTDe vesicular transport
   chsterol c [cytosol] <=> chsterol c [extracellular space]

72. transport of Decanoate (n-C10:0) into the cell by diffusion
   decanoate (n-c10:0) [extracellular space] <=> decanoate (n-c10:0) [cytosol]
   Genes: Slc27a2

73. transport of Decanoate (n-C10:0) into the E.R. by diffusion
   decanoate (n-c10:0) [cytosol] <=> decanoate (n-c10:0) [endoplasmic reticulum]

74. fatty acid omega oxidation(MC10-->w-OHMC10)er
   o2 + proton + nicotinamide adenine dinucleotide phosphate - reduced + decanoate (n-c10:0) => h2o + nicotinamide adenine dinucleotide phosphate + w-hydroxydecanoicacid  (endoplasmic reticulum)
   Genes: LOC100773614 and LOC100761725

75. transport of w-hydroxydecanoic acid by diffusion
   w-hydroxydecanoicacid [endoplasmic reticulum] <=> w-hydroxydecanoicacid [cytosol]

76. fatty acid omega oxidation(w-OHMC10-->DC10)c
   h2o + 2 nicotinamide adenine dinucleotide + w-hydroxydecanoicacid => 3 proton + 2 nicotinamide adenine dinucleotide - reduced + sebacicacid  (cytosol)
   Genes: Adh5 and LOC100757658

77. activation of sebacic acidd
   atp c10h12n5o13p3 + coenzyme a + sebacicacid => amp c10h12n5o7p + diphosphate + sebacoyl coenzyme a  (cytosol)

78. production of sebacoylcarnitine
   l-carnitine + sebacoyl coenzyme a <=> coenzyme a + sebacoyl carnitine; decanedioyl carnitin  (cytosol)
   Genes: Cpt1c or Cpt1a or Cpt1b

79. transport of sebacoyl carnitine into cytosol
   sebacoyl carnitine; decanedioyl carnitin [peroxisome] <=> sebacoyl carnitine; decanedioyl carnitin [cytosol]
   Genes: Slc25a20

80. transport of sebacoyl carnitine into extra cellular space
   sebacoyl carnitine; decanedioyl carnitin [cytosol] => sebacoyl carnitine; decanedioyl carnitin [extracellular space]

81. transport of sebacic acid into cytosol (diffusion)
   sebacicacid [peroxisome] <=> sebacicacid [cytosol]

82. transport of docosapentenoylcoa into peroxisomes.
   atp c10h12n5o13p3 [cytosol] + h2o [cytosol] + docosa-4,7,10,13,16-pentaenoyl coenzyme a [cytosol] => proton [cytosol] + phosphate [cytosol] + adp c10h12n5o10p2 [cytosol] + docosa-4,7,10,13,16-pentaenoyl coenzyme a [peroxisome]
   Genes: Abcd1 and Abcd2

83. uptake of docosanoic acid by cells by diffusion
   behenate, docosanoate [extracellular space] <=> behenate, docosanoate [cytosol]

84. activation of docosanoic acid for transport
   atp c10h12n5o13p3 + coenzyme a + behenate, docosanoate => amp c10h12n5o7p + diphosphate + docosanoyl coenzyme a  (cytosol)
   Genes: Slc27a1 or Slc27a2 or Slc27a3 or Slc27a4 or Slc27a6 or Acsbg2 or LOC100773414 or Acsbg1

85. transport of behenoylcoa into peroxisomes
   atp c10h12n5o13p3 [cytosol] + h2o [cytosol] + docosanoyl coenzyme a [cytosol] => proton [cytosol] + phosphate [cytosol] + adp c10h12n5o10p2 [cytosol] + docosanoyl coenzyme a [peroxisome]
   Genes: Abcd1 and Abcd2

86. Fatty-acid-CoA thioesterase (octadecenoate)
   h2o + octadecenoyl-coa (n-c18:1coa) => coenzyme a + proton + octadecenoate (n-c18:1); cis-9-octadecenoate  (mitochondrion)

87. fatty acid alpha oxidation(2-Hydroxyphytanoyl-CoA)(nadp)x
   h2o + nicotinamide adenine dinucleotide phosphate + 2-hydroxyphytanoyl-coa => 2 proton + nicotinamide adenine dinucleotide phosphate - reduced + formyl-coa(4-) + pristanic acid  (peroxisome)
   Genes: Hacl1 and LOC100757658